Organism: Bos taurus
Category: Metabolic

Description
A triglyceride (TG, triacylglycerol, TAG, or triacylglyceride) is an ester derived from glycerol and three fatty acids. Triglycerides are the main constituents of body fat in humans and other animals, as well as vegetable fat. They are also present in the blood to enable the bidirectional transference of adipose fat and blood glucose from the liver, and are a major component of human skin oils (Wikipedia). De novo biosynthesis of triglycerides is also known as the phosphatidic acid pathway, and it is mainly associated with the liver and adipose tissue. All membrane-localized enzymes are coloured dark green in the image. First, dihydroxyacetone phosphate (or glycerone phosphate) from glycolysis is used by the cytosolic enzyme glycerol-3-phosphate dehydrogenase [NAD(+)] to synthesize sn-glycerol 3-phosphate. Second, the mitochondrial outer membrane enzyme glycerol-3-phosphate acyltransferase esterifies an acyl-group to the sn-1 position of sn-glycerol 3-phosphate to form 1-acyl-sn-glycerol 3-phosphate (lysophosphatidic acid or LPA). The next three steps are localized to the endoplasmic reticulum membrane. The enzyme 1-acyl-sn-glycerol-3-phosphate acyltransferase converts LPA into phosphatidic acid (1,2-diacyl-sn-glycerol 3-phosphate) by esterifying an acyl-group to the sn-2 position of the glycerol backbone. Next, magnesium-dependent phosphatidate phosphatase catalyzes the conversion of phosphatidic acid into diacylglycerol. Last, the enzyme diacylglycerol O-acyltransferase synthesizes triacylglycerol from diacylglycerol and a fatty acyl-CoA.

Reactions
1. NADH + Dihydroxyacetone phosphate + Hydrogen Ion => NAD + Glycerol 3-phosphate; catalyst: Glycerol-3-phosphate dehydrogenase [NAD(+)], cytoplasmic (GPD1)
2. Docosanoyl-CoA + Glycerol 3-phosphate => Coenzyme A + LPA(22:0/0:0); catalyst: Dihydroxyacetone phosphate acyltransferase (GNPAT)
3. Transport: LPA(22:0/0:0) [Mitochondrial Outer Membrane] => LPA(22:0/0:0) [Endoplasmic Reticulum Membrane]
4. Tridecanoyl-CoA + LPA(22:0/0:0) => Coenzyme A + PA(22:0/13:0); catalyst: 1-acyl-sn-glycerol-3-phosphate acyltransferase alpha (AGPAT1)
5. PA(22:0/13:0) + Water => Phosphate + DG(22:0/13:0/0:0); catalyst: Lipin 1 (LPIN1)
6. Palmityl-CoA + DG(22:0/13:0/0:0) => Coenzyme A + TG(22:0/13:0/16:0); catalyst: Diacylglycerol O-acyltransferase 1 (DGAT1)

Linked pathways
Glycolysis via Dihydroxyacetone phosphate

Proteins
Glycerol-3-phosphate dehydrogenase [NAD(+)], cytoplasmic (GPD1, Q5EA88); Dihydroxyacetone phosphate acyltransferase (GNPAT, A4IF87); Lipin 1 (LPIN1, E1BPE8); Diacylglycerol O-acyltransferase 1 (DGAT1, Q8MK44); 1-acyl-sn-glycerol-3-phosphate acyltransferase alpha (AGPAT1, Q95JH2)

Metabolites
Coenzyme A; DG(22:0/13:0/0:0); Dihydroxyacetone phosphate; Docosanoyl-CoA; Glycerol 3-phosphate; Hydrogen Ion; LPA(22:0/0:0); NAD; NADH; PA(22:0/13:0); Palmityl-CoA; Phosphate; TG(22:0/13:0/16:0); Tridecanoyl-CoA; Water

Pathway: De Novo Triacylglycerol Biosynthesis TG(22:0/13:0/16:0) (SMP0108430, PW109472)